Transport in an organism or community that the file does not name (part 1 of 3)
Subsystem of S58_minglc_871_04-11-2021 (andreas-wagner-uzh/community-assembly-2022), a genome-scale metabolic model of an organism or community that the file does not name. It holds 775 reactions.
The model file names no subsystems; reactions are grouped by the subsystem or pathway that their identifiers have in BiGG, VMH, KEGG or MetaCyc, so a group may be only a fragment of its pathway.

1. ijo1366_T_ECOLI_1392_14GLUCANtexi
   14glucan [extracellular space] -> 14glucan [periplasm]

2. ijo1366_T_ECOLI_1393_14GLUCANabcpp
   14glucan [periplasm] + H2O [cytosol] + ATP [cytosol] -> 1,4-alpha-D-glucan [cytosol] + ADP [cytosol] + Phosphate [cytosol] + H+ [cytosol]

3. ijo1366_T_ECOLI_2034_SULFACtex
   sulfac [extracellular space] <-> sulfac [periplasm]

4. ijo1366_T_ECOLI_1633_SULFACabcpp
   H2O [cytosol] + ATP [cytosol] + sulfac [periplasm] -> ADP [cytosol] + Phosphate [cytosol] + H+ [cytosol] + Sulfoacetate [cytosol]

5. ECOLI_1464_ACOLIPAtex_nottransport
   acolipa [periplasm] -> acolipa [extracellular space]

6. ijo1366_T_ECOLI_1935_MALDtex
   D-Malate [extracellular space] <-> D-Malate [periplasm]

7. ijo1366_T_ECOLI_1367_MALDt2_2pp
   2 H+ [periplasm] + D-Malate [periplasm] -> 2 H+ [cytosol] + mal-D [cytosol]

8. ijo1366_T_ECOLI_1818_GLYCAtex
   Glycerate [extracellular space] <-> Glycerate [periplasm]

9. ijo1366_T_ECOLI_1819_GLYCAt2rpp
   H+ [periplasm] + Glycerate [periplasm] <-> H+ [cytosol] + glyc-R [cytosol]

10. ijo1366_T_ECOLI_1544_CTBTabcpp
   H2O [cytosol] + ATP [cytosol] + 4-(Trimethylammonio)but-2-enoate [periplasm] -> ADP [cytosol] + Phosphate [cytosol] + H+ [cytosol] + 4-(Trimethylammonio)but-2-enoate [cytosol]

11. ijo1366_T_ECOLI_1677_CTBTt2rpp
   H+ [periplasm] + 4-(Trimethylammonio)but-2-enoate [periplasm] <-> H+ [cytosol] + 4-(Trimethylammonio)but-2-enoate [cytosol]

12. ijo1366_T_ECOLI_1603_PA181abcpp
   H2O [cytosol] + ATP [cytosol] + 1,2-dioctadec-11-enoyl-sn-glycerol 3-phosphate [cytosol] -> ADP [cytosol] + Phosphate [cytosol] + H+ [cytosol] + pa181 [periplasm]

13. ijo1366_T_ECOLI_1693_DAMPtex
   dAMP [extracellular space] <-> dAMP [periplasm]

14. ijo1366_T_ECOLI_1997_ORNtex
   2,5-Diaminopentanoate [extracellular space] <-> 2,5-Diaminopentanoate [periplasm]

15. ijo1366_T_ECOLI_1596_ORNabcpp
   H2O [cytosol] + ATP [cytosol] + 2,5-Diaminopentanoate [periplasm] -> ADP [cytosol] + Phosphate [cytosol] + H+ [cytosol] + orn [cytosol]

16. ijo1366_T_ECOLI_1996_PTRCORNt7pp
   ptrc [periplasm] + orn [cytosol] <-> Putrescine [cytosol] + 2,5-Diaminopentanoate [periplasm]

17. ijo1366_T_ECOLI_1510_ARGORNt7pp
   arg-L [periplasm] + orn [cytosol] <-> L-Arginine [cytosol] + 2,5-Diaminopentanoate [periplasm]

18. ijo1366_T_ECOLI_1507_ARGt3pp
   L-Arginine [cytosol] + H+ [periplasm] -> arg-L [periplasm] + H+ [cytosol]

19. ijo1366_T_ECOLI_1508_ARGtex
   arg-L [extracellular space] <-> arg-L [periplasm]

20. ijo1366_T_ECOLI_1509_ARGabcpp
   H2O [cytosol] + ATP [cytosol] + arg-L [periplasm] -> ADP [cytosol] + Phosphate [cytosol] + L-Arginine [cytosol] + H+ [cytosol]

21. ijo1366_T_ECOLI_1476_ARGAGMt7pp
   arg-L [periplasm] + agm [cytosol] <-> L-Arginine [cytosol] + agm [periplasm]

22. ijo1366_T_ECOLI_1477_AGMtex
   agm [extracellular space] <-> agm [periplasm]

23. ijo1366_T_ECOLI_1763_FUMtex
   Fumarate [extracellular space] <-> Fumarate [periplasm]

24. ijo1366_T_ECOLI_1764_FUMt2_2pp
   2 H+ [periplasm] + Fumarate [periplasm] -> 2 H+ [cytosol] + fum [cytosol]

25. T_ECOLI_1766_SUCFUMtpp
   Succinate [cytosol] + Fumarate [periplasm] <-> succ [periplasm] + fum [cytosol]

26. ijo1366_T_ECOLI_2032_SUCCtex
   Succinate [extracellular space] <-> succ [periplasm]

27. ijo1366_T_ECOLI_1373_SUCCt2_2pp
   succ [periplasm] + 2 H+ [periplasm] -> Succinate [cytosol] + 2 H+ [cytosol]

28. ijo1366_T_ECOLI_2031_TARTRt7pp
   Succinate [cytosol] + tartr-L [periplasm] <-> succ [periplasm] + tartr-L [cytosol]

29. ijo1366_T_ECOLI_1377_SUCCt2_3pp
   succ [periplasm] + 3 H+ [periplasm] -> Succinate [cytosol] + 3 H+ [cytosol]

30. ijo1366_T_ECOLI_1879_SUCCt3pp
   Succinate [cytosol] + H+ [periplasm] -> succ [periplasm] + H+ [cytosol]

31. ijo1366_T_ECOLI_1658_CITt7pp
   Succinate [cytosol] + cit [periplasm] -> succ [periplasm] + Citrate [cytosol]

32. Citrate transport out via proton antiport (periplasm) (ijo1366_CITt3pp)
   H+ [periplasm] + Citrate [cytosol] -> H+ [cytosol] + cit [periplasm]

33. ijo1366_T_ECOLI_1657_CITtex
   cit [extracellular space] <-> cit [periplasm]

34. ijo1366_T_ECOLI_1765_FUMt2_3pp
   3 H+ [periplasm] + Fumarate [periplasm] -> 3 H+ [cytosol] + fum [cytosol]

35. ijo1366_T_ECOLI_1940_MALTPTtexi
   maltpt [extracellular space] -> maltpt [periplasm]

36. ijo1366_T_ECOLI_1584_MALTPTabcpp
   H2O [cytosol] + ATP [cytosol] + maltpt [periplasm] -> ADP [cytosol] + Phosphate [cytosol] + H+ [cytosol] + Maltopentaose [cytosol]

37. ijo1366_T_ECOLI_1410_2AGPE181tipp
   2agpe181 [periplasm] -> 2-Acyl-sn-glycero-3-phosphoethanolamine (n-C18:1) [cytosol]

38. ijo1366_T_ECOLI_1426_2AGPA160tipp
   2hdecg3p [periplasm] -> 2-hexadecanoyl-sn-glycerol 3-phosphate [cytosol]

39. ijo1366_T_ECOLI_2022_SBTtex
   Sorbitol [extracellular space] <-> Sorbitol [periplasm]

40. ijo1366_T_ECOLI_2001_SBTptspp
   Phosphoenolpyruvate [cytosol] + Sorbitol [periplasm] -> Pyruvate [cytosol] + sbt6p [cytosol]

41. ijo1366_T_ECOLI_1874_PYRt2rpp
   pyr [periplasm] + H+ [periplasm] <-> Pyruvate [cytosol] + H+ [cytosol]

42. ijo1366_T_ECOLI_2009_PPALtpp
   Propanal [cytosol] <-> Propanal [periplasm]

43. ijo1366_T_ECOLI_2010_PPALtex
   ppal [extracellular space] <-> Propanal [periplasm]

44. ijo1366_T_ECOLI_2014_PROGLYtex
   progly [extracellular space] <-> progly [periplasm]

45. ijo1366_T_ECOLI_1628_PROGLYabcpp
   H2O [cytosol] + ATP [cytosol] + progly [periplasm] -> ADP [cytosol] + Phosphate [cytosol] + H+ [cytosol] + L-Prolinylglycine [cytosol]

46. ijo1366_T_ECOLI_1737_FE3DCITtonex
   H+ [periplasm] + fe3dcit [extracellular space] -> H+ [cytosol] + fe3dcit [periplasm]

47. ijo1366_T_ECOLI_1553_FE3DCITabcpp
   H2O [cytosol] + ATP [cytosol] + fe3dcit [periplasm] -> ADP [cytosol] + Phosphate [cytosol] + H+ [cytosol] + 2 Citrate [cytosol] + fe3 [cytosol]

48. ijo1366_T_ECOLI_2064_UREAtex
   urea [extracellular space] <-> urea [periplasm]

49. ijo1366_T_ECOLI_2065_UREAtpp
   urea [periplasm] <-> urea [cytosol]

50. ijo1366_T_ECOLI_1998_OROTtex
   orot [extracellular space] <-> orot [periplasm]

51. ijo1366_T_ECOLI_1372_OROTt2_2pp
   2 H+ [periplasm] + orot [periplasm] -> 2 H+ [cytosol] + orot [cytosol]

52. ijo1366_T_ECOLI_1460_ACMUMtex
   acmum [extracellular space] -> acmum [periplasm]

53. ijo1366_T_ECOLI_1461_ACMUMptspp
   Phosphoenolpyruvate [cytosol] + acmum [periplasm] -> Pyruvate [cytosol] + N-acetylmuramate 6-phosphate [cytosol]

54. ijo1366_T_ECOLI_1929_LCTStex
   lcts [extracellular space] <-> LACT [periplasm]

55. ijo1366_T_ECOLI_1853_LCTStpp
   H+ [periplasm] + LACT [periplasm] <-> H+ [cytosol] + LACT [cytosol]

56. ijo1366_T_ECOLI_1852_LCTSt3ipp
   H+ [periplasm] + LACT [cytosol] -> H+ [cytosol] + LACT [periplasm]

57. ijo1366_T_ECOLI_1903_H2St1pp
   H2S [cytosol] -> h2s [periplasm]

58. ijo1366_T_ECOLI_1904_H2Stex
   h2s [extracellular space] <-> h2s [periplasm]

59. ijo1366_T_ECOLI_1957_MMETtex
   mmet [extracellular space] <-> mmet [periplasm]

60. ijo1366_T_ECOLI_1860_MMETt2pp
   H+ [periplasm] + mmet [periplasm] -> H+ [cytosol] + mmet [cytosol]

61. ijo1366_T_ECOLI_1947_MANGLYCtex
   manglyc [extracellular space] <-> manglyc [periplasm]

62. ijo1366_T_ECOLI_1948_MANGLYCptspp
   Phosphoenolpyruvate [cytosol] + manglyc [periplasm] -> Pyruvate [cytosol] + 2(alpha-D-Mannosyl-6-phosphate)-D-glycerate [cytosol]

63. ijo1366_T_ECOLI_1761_FUCtex
   fuc-L [extracellular space] <-> fuc-L [periplasm]

64. ijo1366_T_ECOLI_1762_FUCtpp
   H+ [periplasm] + fuc-L [periplasm] <-> H+ [cytosol] + fuc-L [cytosol]

65. ijo1366_T_ECOLI_1800_GLCNtex
   glcn [extracellular space] <-> glcn [periplasm]

66. ijo1366_T_ECOLI_1801_GLCNt2rpp
   H+ [periplasm] + glcn [periplasm] <-> H+ [cytosol] + glcn [cytosol]

67. ijo1366_T_ECOLI_2033_SUCRtex
   sucr [extracellular space] <-> sucr [periplasm]

68. ijo1366_T_ECOLI_2002_SUCptspp
   Phosphoenolpyruvate [cytosol] + sucr [periplasm] -> Pyruvate [cytosol] + suc6p [cytosol]

69. ijo1366_T_ECOLI_1543_CRNabcpp
   H2O [cytosol] + ATP [cytosol] + crn [periplasm] -> ADP [cytosol] + Phosphate [cytosol] + H+ [cytosol] + crn [cytosol]

70. ijo1366_T_ECOLI_1674_CRNt2rpp
   H+ [periplasm] + crn [periplasm] <-> H+ [cytosol] + crn [cytosol]

71. ijo1366_T_ECOLI_2007_PNTOtex
   pnto-R [extracellular space] <-> pnto-R [periplasm]

72. ijo1366_T_ECOLI_1969_PNTOt4pp
   pnto-R [periplasm] + na1 [periplasm] -> pnto-R [cytosol] + na1 [cytosol]

73. ijo1366_T_ECOLI_1864_NAt3pp
   H+ [periplasm] + na1 [cytosol] -> H+ [cytosol] + na1 [periplasm]

74. ijo1366_T_ECOLI_1813_GLYt4pp
   gly [periplasm] + na1 [periplasm] -> Glycine [cytosol] + na1 [cytosol]

75. ijo1366_GLYt2pp_copy2
   gly [periplasm] + H+ [periplasm] <-> Glycine [cytosol] + H+ [cytosol]

76. ijo1366_T_ECOLI_1369_NAt3_2pp
   2 H+ [periplasm] + na1 [cytosol] -> 2 H+ [cytosol] + na1 [periplasm]

77. ijo1366_T_ECOLI_1810_GLUt4pp
   glu-L [periplasm] + na1 [periplasm] -> L-Glutamate [cytosol] + na1 [cytosol]

78. ijo1366_T_ECOLI_1809_GLUt2rpp
   glu-L [periplasm] + H+ [periplasm] <-> L-Glutamate [cytosol] + H+ [cytosol]

79. ijo1366_T_ECOLI_1440_GLUABUTt7pp
   glu-L [periplasm] + 4abut [cytosol] <-> L-Glutamate [cytosol] + 4abut [periplasm]

80. ijo1366_T_ECOLI_1442_ABUTt2pp
   H+ [periplasm] + 4abut [periplasm] -> H+ [cytosol] + 4abut [cytosol]

81. ijo1366_T_ECOLI_1441_ABUTtex
   4abut [extracellular space] <-> 4abut [periplasm]

82. ijo1366_T_ECOLI_1375_NAt3_1p5pp
   3 H+ [periplasm] + 2 na1 [cytosol] -> 3 H+ [cytosol] + 2 na1 [periplasm]

83. ijo1366_T_ECOLI_1972_SERt4pp
   ser-L [periplasm] + na1 [periplasm] -> L-Serine [cytosol] + na1 [cytosol]

84. ijo1366_T_ECOLI_1877_SERt2rpp
   ser-L [periplasm] + H+ [periplasm] <-> L-Serine [cytosol] + H+ [cytosol]

85. ijo1366_T_ECOLI_1647_CAt6pp
   Ca2+ [cytosol] + na1 [periplasm] <-> ca2 [periplasm] + na1 [cytosol]

86. ijo1366_T_ECOLI_1648_CA2tex
   ca2 [extracellular space] <-> ca2 [periplasm]

87. ijo1366_T_ECOLI_1448_ACt4pp
   ac [periplasm] + na1 [periplasm] -> Acetate [cytosol] + na1 [cytosol]

88. ijo1366_T_ECOLI_1447_ACt2rpp
   ac [periplasm] + H+ [periplasm] <-> Acetate [cytosol] + H+ [cytosol]

89. ijo1366_T_ECOLI_1827_GLYCLTt4pp
   glyclt [periplasm] + na1 [periplasm] -> glyclt [cytosol] + na1 [cytosol]

90. ijo1366_T_ECOLI_1826_GLYCLTt2rpp
   H+ [periplasm] + glyclt [periplasm] <-> H+ [cytosol] + glyclt [cytosol]

91. ijo1366_T_ECOLI_1971_PROt4pp
   pro-L [periplasm] + na1 [periplasm] -> L-Proline [cytosol] + na1 [cytosol]

92. ijo1366_T_ECOLI_1871_PROt2rpp
   H+ [periplasm] + pro-L [periplasm] <-> H+ [cytosol] + L-Proline [cytosol]

93. ijo1366_T_ECOLI_1970_PPAt4pp
   ppa [periplasm] + na1 [periplasm] -> ppa [cytosol] + na1 [cytosol]

94. ijo1366_T_ECOLI_1973_THRt4pp
   thr-L [periplasm] + na1 [periplasm] -> L-Threonine [cytosol] + na1 [cytosol]

95. ijo1366_T_ECOLI_1880_THRt2pp
   H+ [periplasm] + L-Threonine [cytosol] -> H+ [cytosol] + thr-L [periplasm]

96. ijo1366_T_ECOLI_1636_THRabcpp
   H2O [cytosol] + ATP [cytosol] + thr-L [periplasm] -> ADP [cytosol] + Phosphate [cytosol] + H+ [cytosol] + L-Threonine [cytosol]

97. ijo1366_T_ECOLI_1881_THRt2rpp
   H+ [periplasm] + thr-L [periplasm] <-> H+ [cytosol] + L-Threonine [cytosol]

98. ijo1366_T_ECOLI_2039_THRtex
   thr-L [extracellular space] <-> thr-L [periplasm]

99. ijo1366_T_ECOLI_1918_INOSTt4pp
   inost [periplasm] + na1 [periplasm] -> inost [cytosol] + na1 [cytosol]

100. ijo1366_T_ECOLI_1487_ALAt4pp
   L-Alanine [periplasm] + na1 [periplasm] -> L-Alanine [cytosol] + na1 [cytosol]

101. ijo1366_ALAt2pp_copy2
   L-Alanine [periplasm] + H+ [periplasm] <-> L-Alanine [cytosol] + H+ [cytosol]

102. ijo1366_T_ECOLI_1806_GLCUR1Ptex
   glcur1p [extracellular space] <-> glcur1p [periplasm]

103. ijo1366_T_ECOLI_1785_GALTtex
   galt [extracellular space] <-> galt [periplasm]

104. ijo1366_T_ECOLI_1786_GALTptspp
   Phosphoenolpyruvate [cytosol] + galt [periplasm] -> Pyruvate [cytosol] + galt1p [cytosol]

105. ijo1366_T_ECOLI_1772_G3PStex
   g3ps [extracellular space] <-> g3ps [periplasm]

106. ijo1366_T_ECOLI_1563_G3PSabcpp
   H2O [cytosol] + ATP [cytosol] + g3ps [periplasm] -> ADP [cytosol] + Phosphate [cytosol] + H+ [cytosol] + g3ps [cytosol]

107. T_ECOLI_254_DM_4HBA
   4hba [cytosol] -> 4hba [extracellular space]

108. ijo1366_T_ECOLI_1615_PG161abcpp
   H2O [cytosol] + ATP [cytosol] + Phosphatidylglycerol (dihexadec-9-enoyl, n-C16:1) [cytosol] -> ADP [cytosol] + Phosphate [cytosol] + H+ [cytosol] + pg161 [periplasm]

109. ijo1366_T_ECOLI_1457_ACGAM1Ptex
   acgam1p [extracellular space] <-> acgam1p [periplasm]

110. ijo1366_T_ECOLI_2074_Zn2tex
   zn2 [extracellular space] <-> Zn2+ [periplasm]

111. ijo1366_T_ECOLI_1642_ZNabcpp
   H2O [cytosol] + ATP [cytosol] + Zn2+ [periplasm] -> ADP [cytosol] + Phosphate [cytosol] + Zn2+ [cytosol] + H+ [cytosol]

112. ijo1366_T_ECOLI_1896_ZN2t3pp
   Zn2+ [cytosol] + H+ [periplasm] -> Zn2+ [periplasm] + H+ [cytosol]

113. ijo1366_T_ECOLI_2075_ZN2tpp
   Zn2+ [periplasm] -> Zn2+ [cytosol]

114. ijo1366_T_ECOLI_1641_ZN2abcpp
   H2O [cytosol] + ATP [cytosol] + Zn2+ [cytosol] -> ADP [cytosol] + Phosphate [cytosol] + Zn2+ [periplasm] + H+ [cytosol]

115. ijo1366_T_ECOLI_1723_ETHAtex
   etha [extracellular space] <-> etha [periplasm]

116. ijo1366_T_ECOLI_1724_ETHAt2pp
   H+ [periplasm] + etha [periplasm] -> H+ [cytosol] + etha [cytosol]

117. ijo1366_T_ECOLI_1598_PA140abcpp
   H2O [cytosol] + ATP [cytosol] + 1,2-ditetradecanoyl-sn-glycerol 3-phosphate [cytosol] -> ADP [cytosol] + Phosphate [cytosol] + H+ [cytosol] + pa140 [periplasm]

118. ijo1366_T_ECOLI_1414_2AGPG160tipp
   2agpg160 [periplasm] -> 2-Acyl-sn-glycero-3-phosphoglycerol (n-C16:0) [cytosol]

119. ijo1366_T_ECOLI_1455_ACGAtex
   acgam [extracellular space] <-> acgam [periplasm]

120. ijo1366_T_ECOLI_1456_ACGAptspp
   Phosphoenolpyruvate [cytosol] + acgam [periplasm] -> Pyruvate [cytosol] + acgam6p [cytosol]

121. ijo1366_T_ECOLI_1725_ETHSO3tex
   ethso3 [extracellular space] <-> ethso3 [periplasm]

122. ijo1366_T_ECOLI_1550_ETHSO3abcpp
   H2O [cytosol] + ATP [cytosol] + ethso3 [periplasm] -> ADP [cytosol] + Phosphate [cytosol] + H+ [cytosol] + Ethanesulfonate [cytosol]

123. ijo1366_T_ECOLI_1750_FORtex
   for [extracellular space] <-> for [periplasm]

124. ECOLI_1752_FDH4pp_nottransport
   for [periplasm] + 2 H+ [cytosol] + Q [cytosol] -> CO2 [cytosol] + H+ [periplasm] + QH2 [cytosol]

125. ijo1366_ECOLI_1987_NO3R1bpp_nottransport
   Nitrate [periplasm] + QH2 [cytosol] -> H2O [periplasm] + Nitrite [periplasm] + Q [cytosol]

126. ijo1366_T_ECOLI_1366_NTRIR4pp
   2 H+ [periplasm] + Nitrite [periplasm] + 3 Menaquinol [cytosol] -> 2 H2O [periplasm] + 3 mql7 [cytosol] + nh4 [periplasm]

127. ijo1366_T_ECOLI_1360_HYD2pp
   2 H+ [cytosol] + H2 [cytosol] + mql7 [cytosol] -> 2 H+ [periplasm] + Menaquinol [cytosol]

128. ijo1366_ECOLI_1709_DMSOR1pp_nottransport
   Menaquinol [cytosol] + DMSO [periplasm] -> H2O [periplasm] + Methyl sulfide [periplasm] + mql7 [cytosol]

129. ijo1366_T_ECOLI_1707_DMStex
   dms [extracellular space] <-> Methyl sulfide [periplasm]

130. ijo1366_T_ECOLI_1379_NADH17pp
   NADH [cytosol] + 4 H+ [cytosol] + mql7 [cytosol] -> NAD [cytosol] + 3 H+ [periplasm] + Menaquinol [cytosol]

131. ijo1366_ECOLI_1963_NO3R2bpp_nottransport
   Nitrate [periplasm] + Menaquinol [cytosol] -> H2O [periplasm] + Nitrite [periplasm] + mql7 [cytosol]

132. ijo1366_T_ECOLI_1866_NO2t2rpp
   H+ [periplasm] + Nitrite [periplasm] <-> H+ [cytosol] + no2 [cytosol]

133. ijo1366_T_ECOLI_1984_NO3t7pp
   no2 [cytosol] + Nitrate [periplasm] -> Nitrite [periplasm] + no3 [cytosol]

134. ijo1366_T_ECOLI_1371_NTRIR3pp
   2 H+ [periplasm] + Nitrite [periplasm] + 3 QH2 [cytosol] -> 2 H2O [periplasm] + 3 Q [cytosol] + nh4 [periplasm]

135. ijo1366_ECOLI_1798_GLCDpp_nottransport
   H2O [periplasm] + glc-D [periplasm] + Q [cytosol] -> H+ [periplasm] + glcn [periplasm] + QH2 [cytosol]

136. ijo1366_T_ECOLI_1378_CYTBO3_4pp
   0.5 O2 [cytosol] + 4 H+ [cytosol] + QH2 [cytosol] -> H2O [cytosol] + 4 H+ [periplasm] + Q [cytosol]

137. ijo1366_T_ECOLI_1380_NADH16pp
   NADH [cytosol] + 4 H+ [cytosol] + Q [cytosol] -> NAD [cytosol] + 3 H+ [periplasm] + QH2 [cytosol]

138. ijo1366_T_ECOLI_1365_NO3R1pp
   2 H+ [cytosol] + no3 [cytosol] + QH2 [cytosol] -> H2O [cytosol] + 2 H+ [periplasm] + no2 [cytosol] + Q [cytosol]

139. ijo1366_T_ECOLI_1361_HYD1pp
   2 H+ [cytosol] + H2 [cytosol] + Q [cytosol] -> 2 H+ [periplasm] + QH2 [cytosol]

140. ijo1366_T_ECOLI_1359_CYTBDpp
   0.5 O2 [cytosol] + 2 H+ [cytosol] + QH2 [cytosol] -> H2O [cytosol] + 2 H+ [periplasm] + Q [cytosol]

141. Formate dehydrogenase (quinone-8) (periplasm) (ijo1366_FDH4pp)
   for [periplasm] + 2 H+ [cytosol] + Q [cytosol] -> co2 [periplasm] + H+ [periplasm] + QH2 [cytosol]

142. ijo1366_T_ECOLI_1985_NO2tex
   no2 [extracellular space] <-> Nitrite [periplasm]

143. ijo1366_T_ECOLI_1364_NO3R2pp
   2 H+ [cytosol] + no3 [cytosol] + Menaquinol [cytosol] -> H2O [cytosol] + 2 H+ [periplasm] + no2 [cytosol] + mql7 [cytosol]

144. ECOLI_1751_FDH5pp_nottransport
   for [periplasm] + 2 H+ [cytosol] + mql7 [cytosol] -> CO2 [cytosol] + H+ [periplasm] + Menaquinol [cytosol]

145. ijo1366_T_ECOLI_1363_CYTBD2pp
   0.5 O2 [cytosol] + 2 H+ [cytosol] + Menaquinol [cytosol] -> H2O [cytosol] + 2 H+ [periplasm] + mql7 [cytosol]

146. Formate Dehydrogenase (menaquinone-8) (periplasm) (ijo1366_FDH5pp)
   for [periplasm] + 2 H+ [cytosol] + mql7 [cytosol] -> co2 [periplasm] + H+ [periplasm] + Menaquinol [cytosol]

147. ijo1366_ECOLI_1863_TMAOR1pp_nottransport
   H+ [periplasm] + tmao [periplasm] + Menaquinol [cytosol] -> H2O [periplasm] + tma [periplasm] + mql7 [cytosol]

148. ijo1366_T_ECOLI_2043_TMAtex
   tma [extracellular space] <-> tma [periplasm]

149. ijo1366_T_ECOLI_1753_FORt2pp
   for [periplasm] + H+ [periplasm] -> for [cytosol] + H+ [cytosol]

150. ijo1366_T_ECOLI_1749_FORtppi
   for [cytosol] -> for [periplasm]

151. ijo1366_T_ECOLI_1823_GLYC3Ptex
   glyc3p [extracellular space] <-> glyc3p [periplasm]

152. ijo1366_T_ECOLI_1569_GLYC3Pabcpp
   H2O [cytosol] + ATP [cytosol] + glyc3p [periplasm] -> ADP [cytosol] + Phosphate [cytosol] + H+ [cytosol] + Glycerol-3-phosphate [cytosol]

153. ijo1366_T_ECOLI_1824_GLYC3Pt6pp
   Phosphate [cytosol] + glyc3p [periplasm] -> Phosphate [periplasm] + Glycerol-3-phosphate [cytosol]

154. ijo1366_T_ECOLI_1976_NH4tex
   nh4 [extracellular space] <-> nh4 [periplasm]

155. ijo1366_T_ECOLI_1730_FALDtex
   fald [extracellular space] <-> fald [periplasm]

156. ijo1366_T_ECOLI_1731_FALDtpp
   fald [periplasm] <-> Formaldehyde [cytosol]

157. ijo1366_T_ECOLI_2016_PSERtex
   pser-L [extracellular space] <-> pser-L [periplasm]

158. ijo1366_T_ECOLI_1936_MALtex
   mal-L [extracellular space] <-> mal-L [periplasm]

159. ijo1366_T_ECOLI_1376_MALt2_3pp
   3 H+ [periplasm] + mal-L [periplasm] -> 3 H+ [cytosol] + L-Malate [cytosol]

160. L-malate transport out via proton antiport (periplasm) (ijo1366_MALt3pp)
   H+ [periplasm] + L-Malate [cytosol] -> H+ [cytosol] + mal-L [periplasm]

161. ijo1366_T_ECOLI_1368_MALt2_2pp
   2 H+ [periplasm] + mal-L [periplasm] -> 2 H+ [cytosol] + L-Malate [cytosol]

162. ijo1366_T_ECOLI_1650_CBL1tonex
   H+ [periplasm] + cbl1 [extracellular space] -> H+ [cytosol] + cbl1 [periplasm]

163. ijo1366_T_ECOLI_1525_CBL1abcpp
   H2O [cytosol] + ATP [cytosol] + cbl1 [periplasm] -> ADP [cytosol] + Phosphate [cytosol] + H+ [cytosol] + cbl1 [cytosol]

164. ijo1366_T_ECOLI_1687_CYStex
   cys-L [extracellular space] <-> cys-L [periplasm]

165. ijo1366_T_ECOLI_1549_CYSabcpp
   H2O [cytosol] + ATP [cytosol] + cys-L [periplasm] -> ADP [cytosol] + Phosphate [cytosol] + H+ [cytosol] + L-Cysteine [cytosol]

166. ijo1366_T_ECOLI_1548_CYSabc2pp
   H2O [cytosol] + ATP [cytosol] + L-Cysteine [cytosol] -> ADP [cytosol] + Phosphate [cytosol] + H+ [cytosol] + cys-L [periplasm]

167. ijo1366_T_ECOLI_1686_CYStpp
   L-Cysteine [cytosol] -> cys-L [periplasm]

168. T_ECOLI_1739_FE3HOXUtex
   H+ [periplasm] + fe3hox-un [cytosol] -> H+ [cytosol] + fe3hox-un [periplasm]

169. T_ECOLI_1740_FE3HOXUtpp
   H+ [periplasm] + fe3hox-un [periplasm] -> H+ [cytosol] + fe3hox-un [extracellular space]

170. Fe(III)hydroxamate unloaded secretion (extracellular) (ijo1366_FE3HOXUtpp)
   H+ [periplasm] + fe3hox-un [periplasm] -> H+ [cytosol] + fe3hox-un [extracellular space]

171. ijo1366_T_ECOLI_1779_GALCTtex
   galct-D [extracellular space] <-> galct-D [periplasm]

172. ijo1366_T_ECOLI_1780_GALCTt2rpp
   H+ [periplasm] + galct-D [periplasm] <-> H+ [cytosol] + galct-D [cytosol]

173. ijo1366_T_ECOLI_1685_CYSDtex
   cys-D [extracellular space] <-> D-Cysteine [periplasm]

174. ijo1366_T_ECOLI_1547_CYSDabcpp
   H2O [cytosol] + ATP [cytosol] + D-Cysteine [periplasm] -> ADP [cytosol] + Phosphate [cytosol] + H+ [cytosol] + D-Cysteine [cytosol]

175. ijo1366_T_ECOLI_1828_GMPtex
   gmp [extracellular space] <-> gmp [periplasm]

176. ijo1366_T_ECOLI_1775_GALBDtex
   gal-bD [extracellular space] <-> gal-bD [periplasm]

177. ijo1366_T_ECOLI_1604_PE120abcpp
   H2O [cytosol] + ATP [cytosol] + Phosphatidylethanolamine (didodecanoyl, n-C12:0) [cytosol] -> ADP [cytosol] + Phosphate [cytosol] + H+ [cytosol] + pe120 [periplasm]

178. ijo1366_T_ECOLI_1662_CO2tpp
   co2 [periplasm] <-> CO2 [cytosol]

179. ijo1366_T_ECOLI_2070_XMPtex
   xmp [extracellular space] <-> xmp [periplasm]

180. ijo1366_T_ECOLI_1387_12DGR181tipp
   12dgr181 [periplasm] -> 1,2-Diacyl-sn-glycerol (dioctadec-11-enoyl, n-C18:1) [cytosol]

181. ijo1366_T_ECOLI_1425_2AGPA161tipp
   2hdec9eg3p [periplasm] -> 2-hexadec-9-enoyl-sn-glycerol 3-phosphate [cytosol]

182. ijo1366_T_ECOLI_2018_PYRtex
   Pyruvate [extracellular space] <-> pyr [periplasm]

183. ijo1366_T_ECOLI_2046_TRPtex
   trp-L [extracellular space] <-> trp-L [periplasm]

184. ijo1366_T_ECOLI_1885_TRPt2rpp
   trp-L [periplasm] + H+ [periplasm] <-> L-Tryptophan [cytosol] + H+ [cytosol]

185. ijo1366_T_ECOLI_2015_PSCLYStex
   psclys [extracellular space] <-> psclys [periplasm]

186. ijo1366_T_ECOLI_1872_PSCLYSt2pp
   H+ [periplasm] + psclys [periplasm] -> H+ [cytosol] + Psicoselysine [cytosol]

187. ijo1366_T_ECOLI_1413_2AGPG141tipp
   2agpg141 [periplasm] -> 2-Acyl-sn-glycero-3-phosphoglycerol (n-C14:1) [cytosol]

188. ijo1366_ECOLI_1497_AGM3Pt2pp_nottransport
   H+ [periplasm] + anhgm3p [periplasm] -> H+ [cytosol] + N-Acetyl-D-glucosamine(anhydrous)N-Acetylmuramyl-tripeptide [cytosol]

189. ijo1366_T_ECOLI_1390_12PPDStex
   12ppd-S [extracellular space] <-> 12ppd-S [periplasm]

190. ijo1366_T_ECOLI_1391_12PPDStpp
   12ppd-S [periplasm] <-> 12ppd-S [cytosol]

191. ijo1366_T_ECOLI_2023_DSERtex
   ser-D [extracellular space] <-> ser-D [periplasm]

192. ijo1366_T_ECOLI_1876_DSERt2pp
   H+ [periplasm] + ser-D [periplasm] -> H+ [cytosol] + ser-D [cytosol]

193. ijo1366_T_ECOLI_1622_PGP161abcpp
   H2O [cytosol] + ATP [cytosol] + Phosphatidylglycerophosphate (dihexadec-9-enoyl, n-C16:1) [cytosol] -> ADP [cytosol] + Phosphate [cytosol] + H+ [cytosol] + pgp161 [periplasm]

194. ijo1366_T_ECOLI_1776_GALtex
   gal [extracellular space] <-> gal [periplasm]

195. ijo1366_T_ECOLI_1564_GALabcpp
   H2O [cytosol] + ATP [cytosol] + gal [periplasm] -> ADP [cytosol] + Phosphate [cytosol] + H+ [cytosol] + gal [cytosol]

196. ijo1366_T_ECOLI_1777_GALt2pp
   H+ [periplasm] + gal [periplasm] -> H+ [cytosol] + gal [cytosol]

197. ijo1366_T_ECOLI_1433_3CMPtex
   3'-CMP [extracellular space] <-> 3cmp [periplasm]

198. ijo1366_T_ECOLI_1655_CHLtex
   chol [extracellular space] <-> chol [periplasm]

199. ijo1366_T_ECOLI_1528_CHLabcpp
   H2O [cytosol] + ATP [cytosol] + chol [periplasm] -> ADP [cytosol] + Phosphate [cytosol] + H+ [cytosol] + chol [cytosol]

200. ijo1366_T_ECOLI_1656_CHLt2pp
   H+ [periplasm] + chol [periplasm] -> H+ [cytosol] + chol [cytosol]

201. ijo1366_T_ECOLI_1927_4PEPTtex
   LalaDgluMdapDala [extracellular space] <-> LalaDgluMdapDala [periplasm]

202. ijo1366_ECOLI_1928_4PEPTabcpp_nottransport
   H2O [cytosol] + ATP [cytosol] + LalaDgluMdapDala [periplasm] -> ADP [cytosol] + Phosphate [cytosol] + H+ [cytosol] + L-alanine-D-glutamate-meso-2,6-diaminoheptanedioate-D-alanine [cytosol]

203. ijo1366_T_ECOLI_1453_ACGALtex
   acgal [extracellular space] <-> acgal [periplasm]

204. ijo1366_T_ECOLI_1978_NI2tex
   ni2 [extracellular space] <-> ni2 [periplasm]

205. ijo1366_T_ECOLI_1595_NI2uabcpp
   H2O [cytosol] + ATP [cytosol] + ni2 [periplasm] -> ADP [cytosol] + Phosphate [cytosol] + H+ [cytosol] + ni2 [cytosol]

206. ijo1366_T_ECOLI_1594_NI2abcpp
   H2O [cytosol] + ATP [cytosol] + ni2 [cytosol] -> ADP [cytosol] + Phosphate [cytosol] + H+ [cytosol] + ni2 [periplasm]

207. ijo1366_T_ECOLI_1979_NI2tpp
   ni2 [periplasm] -> ni2 [cytosol]

208. ijo1366_T_ECOLI_1865_NI2t3pp
   H+ [periplasm] + ni2 [cytosol] -> H+ [cytosol] + ni2 [periplasm]

209. ijo1366_T_ECOLI_1726_ETOHtex
   etoh [extracellular space] <-> etoh [periplasm]

210. T_ECOLI_1727_ETOHt2rpp
   H+ [periplasm] + etoh [periplasm] <-> H+ [cytosol] + etoh [cytosol]

211. Ethanol reversible transport via diffusion (periplasm) (ijo1366_ETOHtrpp)
   etoh [periplasm] <-> etoh [cytosol]

212. ijo1366_T_ECOLI_1398_23CGMPtex
   23cgmp [extracellular space] <-> 23cgmp [periplasm]

213. ijo1366_T_ECOLI_1597_PA120abcpp
   H2O [cytosol] + ATP [cytosol] + 1,2-didodecanoyl-sn-glycerol 3-phosphate [cytosol] -> ADP [cytosol] + Phosphate [cytosol] + H+ [cytosol] + pa120 [periplasm]

214. T_ECOLI_1115_DM_OXAM
   oxam [cytosol] -> oxam [extracellular space]

215. ijo1366_T_ECOLI_1612_PG140abcpp
   H2O [cytosol] + ATP [cytosol] + Phosphatidylglycerol (ditetradecanoyl, n-C14:0) [cytosol] -> ADP [cytosol] + Phosphate [cytosol] + H+ [cytosol] + pg140 [periplasm]

216. ijo1366_T_ECOLI_1458_ACMANAtex
   acmana [extracellular space] <-> acmana [periplasm]

217. ijo1366_T_ECOLI_1459_ACMANAptspp
   Phosphoenolpyruvate [cytosol] + acmana [periplasm] -> Pyruvate [cytosol] + acmanap [cytosol]

218. ijo1366_T_ECOLI_1419_DDGLCNtex
   2ddglcn [extracellular space] <-> 2ddglcn [periplasm]

219. ijo1366_T_ECOLI_1420_DDGLCNt2rpp
   H+ [periplasm] + 2ddglcn [periplasm] <-> H+ [cytosol] + 2ddglcn [cytosol]

220. ijo1366_T_ECOLI_1773_G6Ptex
   g6p [extracellular space] <-> g6p [periplasm]

221. ijo1366_T_ECOLI_1774_G6Pt6_2pp
   2 Phosphate [cytosol] + g6p [periplasm] -> 2 Phosphate [periplasm] + D-glucose-6-phosphate [cytosol]

222. ijo1366_T_ECOLI_1617_PG181abcpp
   H2O [cytosol] + ATP [cytosol] + Phosphatidylglycerol (dioctadec-11-enoyl, n-C18:1) [cytosol] -> ADP [cytosol] + Phosphate [cytosol] + H+ [cytosol] + pg181 [periplasm]

223. ijo1366_T_ECOLI_1990_O2tex
   o2 [extracellular space] <-> O2 [periplasm]

224. ijo1366_T_ECOLI_1682_CYANtex
   cyan [extracellular space] <-> cyan [periplasm]

225. ijo1366_T_ECOLI_1911_HYXNtex
   hxan [extracellular space] <-> hxan [periplasm]

226. ijo1366_T_ECOLI_1912_HYXNtpp
   hxan [periplasm] <-> HYXN [cytosol]

227. ijo1366_T_ECOLI_1451_ACALDtex
   Acetaldehyde [extracellular space] <-> acald [periplasm]

228. ijo1366_T_ECOLI_1452_ACALDtpp
   acald [periplasm] <-> Acetaldehyde [cytosol]

229. ijo1366_T_ECOLI_1606_PE141abcpp
   H2O [cytosol] + ATP [cytosol] + Phosphatidylethanolamine (ditetradec-7-enoyl, n-C14:1) [cytosol] -> ADP [cytosol] + Phosphate [cytosol] + H+ [cytosol] + pe141 [periplasm]

230. ijo1366_T_ECOLI_1683_CYNTtex
   cynt [extracellular space] <-> cynt [periplasm]

231. ijo1366_T_ECOLI_1684_CYNTt2pp
   H+ [periplasm] + cynt [periplasm] -> H+ [cytosol] + cynt [cytosol]

232. ijo1366_T_ECOLI_1437_HPPPNtex
   3hpppn [extracellular space] <-> 3hpppn [periplasm]

233. ijo1366_T_ECOLI_1438_HPPPNt2rpp
   3hpppn [periplasm] + H+ [periplasm] <-> 3-(3-hydroxy-phenyl)propionate [cytosol] + H+ [cytosol]

234. ijo1366_T_ECOLI_1841_HOMt2pp
   H+ [periplasm] + hom-L [cytosol] -> H+ [cytosol] + hom-L [periplasm]

235. ijo1366_T_ECOLI_1909_HOMtex
   hom-L [extracellular space] <-> hom-L [periplasm]

236. ijo1366_T_ECOLI_1757_FRULYStex
   frulys [extracellular space] <-> frulys [periplasm]

237. ijo1366_T_ECOLI_1758_FRULYSt2pp
   H+ [periplasm] + frulys [periplasm] -> H+ [cytosol] + Fructoselysine [cytosol]

238. ijo1366_T_ECOLI_1787_GALURtex
   galur [extracellular space] <-> galur [periplasm]

239. ijo1366_T_ECOLI_1788_GALURt2rpp
   H+ [periplasm] + galur [periplasm] <-> H+ [cytosol] + galur [cytosol]

240. ijo1366_T_ECOLI_1789_GAMtex
   gam [extracellular space] <-> gam [periplasm]

241. ijo1366_T_ECOLI_1790_GAMptspp
   Phosphoenolpyruvate [cytosol] + gam [periplasm] -> Pyruvate [cytosol] + gam6p [cytosol]

242. ijo1366_T_ECOLI_1804_GLCURtex
   Glucuronate [extracellular space] <-> glcur [periplasm]

243. ijo1366_T_ECOLI_1805_GLCURt2rpp
   H+ [periplasm] + glcur [periplasm] <-> H+ [cytosol] + glcur [cytosol]

244. ijo1366_T_ECOLI_2028_SO3tex
   so3 [extracellular space] <-> so3 [periplasm]

245. ijo1366_T_ECOLI_1908_HIStex
   his-L [extracellular space] <-> his-L [periplasm]

246. ijo1366_T_ECOLI_1840_HISt2rpp
   H+ [periplasm] + his-L [periplasm] <-> H+ [cytosol] + L-Histidine [cytosol]

247. ijo1366_T_ECOLI_1573_HISabcpp
   H2O [cytosol] + ATP [cytosol] + his-L [periplasm] -> ADP [cytosol] + Phosphate [cytosol] + H+ [cytosol] + L-Histidine [cytosol]

248. ijo1366_T_ECOLI_1626_PIuabcpp
   H2O [cytosol] + ATP [cytosol] + Phosphate [periplasm] -> ADP [cytosol] + 2 Phosphate [cytosol] + H+ [cytosol]

249. ijo1366_T_ECOLI_1680_CU2tex
   cu2 [extracellular space] <-> cu2 [periplasm]

250. ijo1366_T_ECOLI_1681_CU2tpp
   cu2 [periplasm] -> cu2 [cytosol]

251. ijo1366_T_ECOLI_1546_CU2abcpp
   H2O [cytosol] + ATP [cytosol] + cu2 [cytosol] -> ADP [cytosol] + Phosphate [cytosol] + H+ [cytosol] + cu2 [periplasm]

252. ijo1366_T_ECOLI_1811_GLYtex
   gly [extracellular space] <-> gly [periplasm]

253. ijo1366_T_ECOLI_1812_GLYt2pp
   gly [periplasm] + H+ [periplasm] -> Glycine [cytosol] + H+ [cytosol]

254. ijo1366_T_ECOLI_2071_XTSNtex
   xtsn [extracellular space] <-> xtsn [periplasm]

255. ijo1366_T_ECOLI_1893_XTSNt2rpp
   H+ [periplasm] + xtsn [periplasm] <-> H+ [cytosol] + xtsn [cytosol]

256. ijo1366_T_ECOLI_2067_VALtex
   val-L [extracellular space] <-> L-Valine [periplasm]

257. ijo1366_T_ECOLI_1891_VALt2rpp
   H+ [periplasm] + L-Valine [periplasm] <-> H+ [cytosol] + L-Valine [cytosol]

258. ijo1366_T_ECOLI_1639_VALabcpp
   H2O [cytosol] + ATP [cytosol] + L-Valine [periplasm] -> ADP [cytosol] + Phosphate [cytosol] + H+ [cytosol] + L-Valine [cytosol]

259. ijo1366_T_ECOLI_1910_HXAtex
   hxa [extracellular space] <-> hxa [periplasm]

260. ijo1366_ECOLI_1533_FACOAL60t2pp_nottransport
   ATP [cytosol] + CoA [cytosol] + H+ [periplasm] + hxa [periplasm] -> PPi [cytosol] + AMP [cytosol] + H+ [cytosol] + hxcoa [cytosol]

261. ijo1366_T_ECOLI_1842_HEXt2rpp
   H+ [periplasm] + hxa [periplasm] <-> H+ [cytosol] + hxa [cytosol]

262. ijo1366_T_ECOLI_1406_2AGPE141tipp
   2agpe141 [periplasm] -> 2-Acyl-sn-glycero-3-phosphoethanolamine (n-C14:1) [cytosol]

263. ijo1366_T_ECOLI_1625_PHEMEabcpp
   H2O [cytosol] + ATP [cytosol] + Heme [cytosol] -> ADP [cytosol] + Phosphate [cytosol] + pheme [periplasm] + H+ [cytosol]

264. ijo1366_T_ECOLI_2005_PHEMEtiex
   pheme [periplasm] -> pheme [extracellular space]

265. ijo1366_T_ECOLI_1400_23DAPPAtex
   23dappa [extracellular space] <-> 23dappa [periplasm]

266. ijo1366_T_ECOLI_1401_23DAPPAt2pp
   H+ [periplasm] + 23dappa [periplasm] -> H+ [cytosol] + 2,3-Diaminopropionate [cytosol]

267. ijo1366_T_ECOLI_1924_L_LACtex
   lac-L [extracellular space] <-> lac-L [periplasm]

268. ijo1366_T_ECOLI_1851_L_LACt2rpp
   H+ [periplasm] + lac-L [periplasm] <-> H+ [cytosol] + lac-L [cytosol]

269. ijo1366_T_ECOLI_1744_FECRMtonex
   H+ [periplasm] + fecrm [extracellular space] -> H+ [cytosol] + fecrm [periplasm]

270. ijo1366_T_ECOLI_1556_FECRMabcpp
   H2O [cytosol] + ATP [cytosol] + fecrm [periplasm] -> ADP [cytosol] + Phosphate [cytosol] + H+ [cytosol] + fecrm [cytosol]

271. ijo1366_T_ECOLI_1505_ARBTNtpp
   H+ [periplasm] + Aerobactin minus Fe3 [cytosol] -> H+ [cytosol] + arbtn [periplasm]